One subsystem of AGORA 1.03 Bacteroides coprophilus DSM 18228, a genome-scale metabolic model of Bacteroides coprophilus DSM 18228: 12 reactions and 12 genes.

- N6-(1,2-Dicarboxyethyl)-AMP <-> AMP + Fumarate in the cytosol. adenylsuccinate lyase (EC 4.3.2.2), encoded by 547042.5.peg.2064.
- (S)-2-[5-Amino-1-(5-phospho-D-ribosyl)imidazole-4-carboxamido]succinate <-> 5-Amino-1-(5-Phospho-D-ribosyl)imidazole-4-carboxamide + Fumarate in the cytosol. adenylosuccinate lyase (EC 4.3.2.2), encoded by 547042.5.peg.2064.
- 10-Formyltetrahydrofolate + 5-Amino-1-(5-Phospho-D-ribosyl)imidazole-4-carboxamide <-> 5-Formamido-1-(5-phospho-D-ribosyl)imidazole-4-carboxamide + 5,6,7,8-Tetrahydrofolate in the cytosol. Phosphoribosylaminoimidazolecarboxamide Formyltransferase (EC 2.1.2.3), encoded by 547042.5.peg.1806 or 547042.5.peg.2262.
- H2O + IMP <-> 5-Formamido-1-(5-phospho-D-ribosyl)imidazole-4-carboxamide in the cytosol. IMP Cyclohydrolase (EC 2.1.2.3, 3.5.4.10), encoded by 547042.5.peg.2262.
- L-glutamine + H2O + 5-Phospho-alpha-D-ribose 1-diphosphate -> L-glutamate(1-) + Diphosphate + 5-Phospho-beta-D-ribosylamine in the cytosol. Glutamine Phosphoribosyldiphosphate Amidotransferase (EC 2.4.2.14), encoded by 547042.5.peg.2355 or 547042.5.peg.2585.
- ATP + Glycine + 5-Phospho-beta-D-ribosylamine -> ADP + N1-(5-Phospho-D-ribosyl)glycinamide + H+ + phosphate in the cytosol. phosphoribosylglycinamide synthetase, encoded by 547042.5.peg.1849.
- 10-Formyltetrahydrofolate + N1-(5-Phospho-D-ribosyl)glycinamide -> N2-Formyl-N1-(5-phospho-D-ribosyl)glycinamide + H+ + 5,6,7,8-Tetrahydrofolate in the cytosol. phosphoribosylglycinamide formyltransferase, irreversible, encoded by 547042.5.peg.981.
- ATP + N2-Formyl-N1-(5-phospho-D-ribosyl)glycinamide + L-glutamine + H2O -> ADP + 2-(Formamido)-N1-(5-phospho-D-ribosyl)acetamidine + L-glutamate(1-) + H+ + phosphate in the cytosol. Phosphoribosylformylglycinamidine Synthase (EC 6.3.5.3), encoded by 547042.5.peg.2789 and 547042.5.peg.2790.
- ATP + 2-(Formamido)-N1-(5-phospho-D-ribosyl)acetamidine -> ADP + 5-amino-1-(5-phospho-D-ribosyl)imidazole + 2 H+ + phosphate in the cytosol. phosphoribosylaminoimidazole synthase (EC 6.3.3.1), encoded by 547042.5.peg.2696.
- 5-amino-1-(5-phospho-D-ribosyl)imidazole + ATP + Bicarbonate -> 5-amino-1-(5-phospho-D-ribosyl)imidazole-4-carboxylate + ADP + H+ + phosphate in the cytosol. Phosphoribosylaminoimidazole carboxylase, encoded by 547042.5.peg.2167.
- 5-amino-1-(5-phospho-D-ribosyl)imidazole-4-carboxylate + L-aspartate(1-) + ATP -> (S)-2-[5-Amino-1-(5-phospho-D-ribosyl)imidazole-4-carboxamido]succinate + ADP + H+ + phosphate in the cytosol. phosphoribosylaminoimidazolesuccinocarboxamide synthase (EC 6.3.2.6), encoded by 547042.5.peg.1243.
- ATP + Formate + N1-(5-Phospho-D-ribosyl)glycinamide -> ADP + N2-Formyl-N1-(5-phospho-D-ribosyl)glycinamide + H+ + phosphate in the cytosol. GAR transformylase-T (EC 2.1.2, 2.1.2.-), encoded by 547042.5.peg.981.

Genes: 547042.5.peg.2064, 547042.5.peg.1806, 547042.5.peg.2262, 547042.5.peg.2167, 547042.5.peg.981, 547042.5.peg.2355, 547042.5.peg.2585, 547042.5.peg.1849, 547042.5.peg.2696, 547042.5.peg.1243, 547042.5.peg.2789, 547042.5.peg.2790

Subsystem: Purine synthesis